One carbon pool by folate in an organism or community that the file does not name
Subsystem of bin_48 (msysbio/microbetag), a genome-scale metabolic model of an organism or community that the file does not name. It holds 8 reactions and 8 genes.
The model file names no subsystems; reactions are grouped by the subsystem or pathway that their identifiers have in BiGG, VMH, KEGG or MetaCyc, so a group may be only a fragment of its pathway.

reaction | equation | compartment | EC | gene rule | PMID
5-methyltetrahydrofolate:NADP+ oxidoreductase | NADP + 5-Methyltetrahydrofolate ⇌ NADPH + 5-10-Methylenetetrahydrofolate + H+ | cytosol | 1.5.1.20 | bin_48.peg.3041 | -
5,10-methylenetetrahydrofolate:NADP+ oxidoreductase | NADP + 5-10-Methylenetetrahydrofolate ⇌ 5-10-Methenyltetrahydrofolate + NADPH | cytosol | 1.5.1.5 | bin_48.peg.63 | -
5,10-Methenyltetrahydrofolate 5-hydrolase(decyclizing) | H2O + 5-10-Methenyltetrahydrofolate ⇌ H+ + 10-Formyltetrahydrofolate | cytosol | 3.5.4.9 | bin_48.peg.63 | -
rxn03005 | N-Formyl-GAR + 2 H+ + Tetrahydrofolate ⇌ GAR + H2O + 5-10-Methenyltetrahydrofolate | cytosol | 2.1.2.2 | bin_48.peg.777 | -
S-Aminomethyldihydrolipoylprotein:(6S)-tetrahydrofolate aminomethyltransferase (ammonia-forming) | H2O + 5-10-Methenyltetrahydrofolate ⇌ H+ + 5-Formyltetrahydrofolate | cytosol | 2.1.2.10 | bin_48.peg.1194 | -
5-Formyltetrahydrofolate cyclo-ligase (ADP-forming) | 5-Formyltetrahydrofolate + ATP → ADP + Phosphate + 5-10-Methenyltetrahydrofolate | cytosol | 6.3.3.2 | bin_48.peg.1687 | -
5,6,7,8-Tetrahydrofolate:NADP+ oxidoreductase | NADP + Tetrahydrofolate ⇌ NADPH + H+ + Dihydrofolate | cytosol | 1.5.1.3 | bin_48.peg.3152 or bin_48.peg.880 or bin_48.peg.281 | -
Dihydrofolate:NADP+ oxidoreductase | Dihydrofolate + NADP ⇌ Folate + NADPH + H+ | cytosol | 1.5.1.3 | bin_48.peg.3152 or bin_48.peg.880 or bin_48.peg.281 | -

Genes: bin_48.peg.3041, bin_48.peg.63, bin_48.peg.1687, bin_48.peg.777, bin_48.peg.1194, bin_48.peg.3152, bin_48.peg.880, bin_48.peg.281